# Cardiolipin Biosynthesis CL(18:2(9Z,12Z)/22:5(4Z,7Z,10Z,13Z,16Z)/18:2(9Z,12Z)/22:6(4Z,7Z,10Z,13Z,16Z,19Z)) (SMP0094951, PW095972)

Organism: Rattus norvegicus
Category: Metabolic

## Description
Cardiolipin (CL) is an important component of the inner mitochondrial membrane where it constitutes about 20% of the total lipid composition. It is essential for the optimal function of numerous enzymes that are involved in mitochondrial energy metabolism (Wikipedia). Cardiolipin biosynthesis occurs mainly in the mitochondria, but there also exists an alternative synthesis route for CDP-diacylglycerol that takes place in the endoplasmic reticulum. This second route may supplement this pathway. All membrane-localized enzymes are coloured dark green in the image. First, dihydroxyacetone phosphate (or glycerone phosphate) from glycolysis is used by the cytosolic enzyme glycerol-3-phosphate dehydrogenase [NAD(+)] to synthesize sn-glycerol 3-phosphate. Second, the mitochondrial outer membrane enzyme glycerol-3-phosphate acyltransferase esterifies an acyl-group to the sn-1 position of sn-glycerol 3-phosphate to form 1-acyl-sn-glycerol 3-phosphate (lysophosphatidic acid or LPA). Third, the enzyme 1-acyl-sn-glycerol-3-phosphate acyltransferase converts LPA into phosphatidic acid (PA or 1,2-diacyl-sn-glycerol 3-phosphate) by esterifying an acyl-group to the sn-2 position of the glycerol backbone. PA is then transferred to the inner mitochondrial membrane to continue cardiolipin synthesis. Fourth, magnesium-dependent phosphatidate cytidylyltransferase catalyzes the conversion of PA into CDP-diacylglycerol. Fifth, CDP-diacylglycerol--glycerol-3-phosphate 3-phosphatidyltransferase synthesizes phosphatidylglycerophosphate (PGP). Sixth, phosphatidylglycerophosphatase and protein-tyrosine phosphatase dephosphorylates PGP to form phosphatidylglycerol (PG). Last, cardiolipin synthase catalyzes the synthesis of cardiolipin by transferring a phosphatidyl group from a second CDP-diacylglycerol to PG. It requires a divalent metal cation cofactor.

## Reactions and transport
1. NADH + Dihydroxyacetone phosphate + Hydrogen Ion => NAD + Glycerol 3-phosphate; catalyst: Glycerol-3-phosphate dehydrogenase [NAD(+)], cytoplasmic (Gpd1l)
2. Linoleoyl-CoA + Glycerol 3-phosphate => Coenzyme A + LPA(18:2(9Z,12Z)/0:0); catalyst: Glycerol-3-phosphate acyltransferase 2, mitochondrial (Gpat2)
3. Osbondoyl-CoA + LPA(18:2(9Z,12Z)/0:0) => Coenzyme A + PA(18:2(9Z,12Z)/22:5(4Z,7Z,10Z,13Z,16Z)); catalyst: 1-acylglycerol-3-phosphate O-acyltransferase 1
4. Transport: PA(18:2(9Z,12Z)/22:5(4Z,7Z,10Z,13Z,16Z)) [Mitochondrial Outer Membrane] => PA(18:2(9Z,12Z)/22:5(4Z,7Z,10Z,13Z,16Z)) [Mitochondrial Inner Membrane]
5. PA(18:2(9Z,12Z)/22:5(4Z,7Z,10Z,13Z,16Z)) + Cytidine triphosphate => CDP-DG(18:2(9Z,12Z)/22:5(4Z,7Z,10Z,13Z,16Z)) + Pyrophosphate; catalyst: Phosphatidate cytidylyltransferase (Cds2); EC 2.7.7.41
6. CDP-DG(18:2(9Z,12Z)/22:5(4Z,7Z,10Z,13Z,16Z)) + Glycerol 3-phosphate => Cytidine monophosphate + PGP(18:2(9Z,12Z)/22:5(4Z,7Z,10Z,13Z,16Z)); catalyst: CDP-diacylglycerol--glycerol-3-phosphate 3-phosphatidyltransferase (Pgs1); EC 2.7.8.5
7. Water + PGP(18:2(9Z,12Z)/22:5(4Z,7Z,10Z,13Z,16Z)) => PG(18:2(9Z,12Z)/22:5(4Z,7Z,10Z,13Z,16Z)) + Phosphate; catalyst: Phosphatidylglycerophosphatase and protein-tyrosine phosphatase 1 (Ptpmt1)
8. PG(18:2(9Z,12Z)/22:5(4Z,7Z,10Z,13Z,16Z)) + CDP-DG(18:2(9Z,12Z)/22:6(4Z,7Z,10Z,13Z,16Z,19Z)) => Cytidine monophosphate + CL(18:2(9Z,12Z)/22:5(4Z,7Z,10Z,13Z,16Z)/18:2(9Z,12Z)/22:6(4Z,7Z,10Z,13Z,16Z,19Z)); catalyst: Cardiolipin synthase (CMP-forming) (Crls1)

## Linked pathways
Glycolysis via Dihydroxyacetone phosphate

## Proteins
Phosphatidate cytidylyltransferase (Cds2, G3V8W2); Phosphatidylglycerophosphatase and protein-tyrosine phosphatase 1 (Ptpmt1, G3V7B6); CDP-diacylglycerol--glycerol-3-phosphate 3-phosphatidyltransferase (Pgs1, D4A5W8); Cardiolipin synthase (CMP-forming) (Crls1, Q5U2V5); Glycerol-3-phosphate dehydrogenase [NAD(+)] (Gpd1l, D3ZAP9); Glycerol-3-phosphate acyltransferase 2, mitochondrial (Gpat2, D3ZI76); 1-acylglycerol-3-phosphate O-acyltransferase 1

## Metabolites
CDP-DG(18:2(9Z,12Z)/22:5(4Z,7Z,10Z,13Z,16Z)); CDP-DG(18:2(9Z,12Z)/22:6(4Z,7Z,10Z,13Z,16Z,19Z)); CL(18:2(9Z,12Z)/22:5(4Z,7Z,10Z,13Z,16Z)/18:2(9Z,12Z)/22:6(4Z,7Z,10Z,13Z,16Z,19Z)); Coenzyme A; Cytidine monophosphate; Cytidine triphosphate; Dihydroxyacetone phosphate; Glycerol 3-phosphate; Hydrogen Ion; LPA(18:2(9Z,12Z)/0:0); Linoleoyl-CoA; NAD; NADH; Osbondoyl-CoA; PA(18:2(9Z,12Z)/22:5(4Z,7Z,10Z,13Z,16Z)); PG(18:2(9Z,12Z)/22:5(4Z,7Z,10Z,13Z,16Z)); PGP(18:2(9Z,12Z)/22:5(4Z,7Z,10Z,13Z,16Z)); Phosphate; Pyrophosphate; Water